One subsystem of 1357 (emmaatlls/git_repository_emma), a genome-scale metabolic model of an organism or community that the file does not name: 11 reactions and 7 genes.
The model file names no subsystems; reactions are grouped by the subsystem or pathway that their identifiers have in BiGG, VMH, KEGG or MetaCyc, so a group may be only a fragment of its pathway.

- H+ + 2 NADPH + 2 4 6 Trinitrotoluene → 4 Hydroxylamino 2 6 dinitrotoluene + H2O + 2 NADP+ in the cytosol. TNT nitroreductase 4 Hydroxylamino 2 6 dinitrotoluene, encoded by DGOLGJ_02247 or DGOLGJ_04444 or DGOLGJ_04524.
- 4 Hydroxylamino 2 6 dinitrotoluene + 2 4 6 trinitrotoluene Meisenheimer dihydride complex → N N bis 3 5 dinitrotolyl amine + H2O + Nitrite in the cytosol. 2 4 6 dinitrotoluene meisenheimer dihydrideTNT derived hydroxylamines condensation, spontaneous (no gene).
- N N bis 3 5 dinitrotolyl amine [cytosol] + H+ [periplasm] → N N bis 3 5 dinitrotolyl amine [extracellular space] + H+ [cytosol]. N N bis 3 5 dinitrotolyl  amine extrusion pump, encoded by DGOLGJ_00991 and DGOLGJ_00992 and DGOLGJ_00993.
- H+ + 2 NADH + 2 4 6 Trinitrotoluene → 4 Hydroxylamino 2 6 dinitrotoluene + H2O + 2 NAD+ in the cytosol. TNT nitroreductase 4 Hydroxylamino 2 6 dinitrotoluene, encoded by DGOLGJ_00719 or DGOLGJ_04444.
- H+ + 2 NADPH + 2 4 6 Trinitrotoluene → 2 Hydroxylamino 4 6 dinitrotoluene + H2O + 2 NADP+ in the cytosol. TNT nitroreductase 2 Hydroxylamino 4 6 dinitrotoluene, encoded by DGOLGJ_02247 or DGOLGJ_04444 or DGOLGJ_04524.
- 2 Hydroxylamino 4 6 dinitrotoluene + 2 4 6 trinitrotoluene Meisenheimer dihydride complex → N 2 methyl 3 5 dinitrophenyl 4 methyl 3 5 dinitroaniline + H2O + Nitrite in the cytosol. 2 4 6 dinitrotoluene meisenheimer dihydrideTNT derived hydroxylamines condensation, spontaneous (no gene).
- N 2 methyl 3 5 dinitrophenyl 4 methyl 3 5 dinitroaniline [cytosol] + H+ [periplasm] → N 2 methyl 3 5 dinitrophenyl 4 methyl 3 5 dinitroaniline [extracellular space] + H+ [cytosol]. N  2 methyl 3 5 dinitrophenyl  4 methyl 3 5 dinitroaniline extrusion pump, encoded by DGOLGJ_00991 and DGOLGJ_00992 and DGOLGJ_00993.
- H+ + 2 NADH + 2 4 6 Trinitrotoluene → 2 Hydroxylamino 4 6 dinitrotoluene + H2O + 2 NAD+ in the cytosol. TNT nitroreductase 2 Hydroxylamino 4 6 dinitrotoluene, encoded by DGOLGJ_04444.
- H+ + NADPH + 2 2 4 6 Trinitrotoluene → NADP+ + 2 2 4 6 Trinitrotoluene Meisenheimer monohydride complex in the cytosol. TNT nitroreductase Meisenheimer monohydride complex forming, encoded by DGOLGJ_04524.
- H+ + NADPH + 2 2 4 6 Trinitrotoluene Meisenheimer monohydride complex → NADP+ + 2 2 4 6 trinitrotoluene Meisenheimer dihydride complex in the cytosol. TNT nitroreductase Meisenheimer dihydride complex forming, encoded by DGOLGJ_04524.
- H+ [periplasm] + 2 4 6 Trinitrotoluene [cytosol] → H+ [cytosol] + 2 4 6 Trinitrotoluene [extracellular space]. 2 4 6 trinitrotoluene extrusion pump, encoded by DGOLGJ_00991 and DGOLGJ_00992 and DGOLGJ_00993.

Genes: DGOLGJ_00991, DGOLGJ_00992, DGOLGJ_00993, DGOLGJ_02247, DGOLGJ_04444, DGOLGJ_04524, DGOLGJ_00719

Subsystem: Xenobiotic tolerance